A KEGG organism pathway
Organism: Haloplanus rubicundus CBA1113 (Prokaryotes > Archaea > Methanobacteriota > Haloplanus)
Genes are placed on KEGG's reference pathway by orthology. The organism may not use every step.

## Genes
rpoB (DU500_01240): DNA-directed RNA polymerase subunit B [K03044; EC 2.7.7.6]
DU500_01245: DNA-directed RNA polymerase subunit B'' [K03045; EC 2.7.7.6]
DU500_01235: DNA-directed RNA polymerase subunit A' [K03041; EC 2.7.7.6]
rpoA2 (DU500_01230): DNA-directed RNA polymerase subunit A'' [K03042; EC 2.7.7.6]
DU500_13290: DNA-directed RNA polymerase subunit D [K03047; EC 2.7.7.6]
DU500_12015: DNA-directed RNA polymerase subunit L [K03056; EC 2.7.7.6]
DU500_03950: DNA-directed RNA polymerase [K03049; EC 2.7.7.6]
DU500_13010: RNA polymerase Rpb4 family protein [K03051; EC 2.7.7.6]
DU500_01250: DNA-directed RNA polymerase subunit H [K03053; EC 2.7.7.6]
DU500_13260: DNA-directed RNA polymerase subunit K [K03055; EC 2.7.7.6]
DU500_13265: DNA-directed RNA polymerase subunit N [K03058; EC 2.7.7.6]
DU500_04450: DNA-directed RNA polymerase subunit P [K03059; EC 2.7.7.6]

Name of this pathway: RNA polymerase - Haloplanus rubicundus CBA1113
KEGG pathway haj03020
Class: Genetic Information Processing > Transcription
